One subsystem of output_orthofinder_from_HS (PaulineGHG/aucomana), a genome-scale metabolic model of an organism or community that the file does not name: 3 reactions and 4 genes.

- ATP [cytosol] + H2O [cytosol] + arsenate [extracellular] => arsenate [cytosol] + ADP [cytosol] + phosphate [cytosol] + H+ [cytosol]. phosphate ABC transporter, ATP-binding protein, encoded by EC042_4077.
- arsenate + glutathione + a glutaredoxin dithiol + 2 H+ => arsenous acid + a [glutaredoxin]-glutathione disulfide + H2O in the cytosol. arsenate reductase, encoded by (EC042_3788) or (EC042_2696).
- ATP [cytosol] + an arsenite-[ArsD arsenite metallochaperone] complex [cytosol] + 4 H2O [cytosol] => ADP [cytosol] + phosphate [cytosol] + arsenous acid [extracellular] + an [ArsD arsenite metallochaperone] [cytosol] + H+ [cytosol]. arsenical pump membrane protein, encoded by EC042_3787.

Genes: EC042_4077, EC042_3787, EC042_3788, EC042_2696

Subsystem: arsenate detoxification I